De Novo Triacylglycerol Biosynthesis TG(a-25:0/i-16:0/i-19:0) (SMP0039398, PW040302)

Organism: Homo sapiens
Category: Metabolic

Summary:
A triglyceride (TG, triacylglycerol, TAG, or triacylglyceride) is an ester derived from glycerol and three fatty acids. Triglycerides are the main constituents of body fat in humans and other animals, as well as vegetable fat. They are also present in the blood to enable the bidirectional transference of adipose fat and blood glucose from the liver, and are a major component of human skin oils. (Wikipedia) De novo biosynthesis of triglycerides is also known as the phosphatidic acid pathway, and it is mainly associated with the liver and adipose tissue. All membrane-localized enzymes are coloured dark green in the image. First, dihydroxyacetone phosphate (or glycerone phosphate) from glycolysis is used by the cytosolic enzyme glycerol-3-phosphate dehydrogenase [NAD(+)] to synthesize sn-glycerol 3-phosphate. Second, the mitochondrial outer membrane enzyme glycerol-3-phosphate acyltransferase esterifies an acyl-group to the sn-1 position of sn-glycerol 3-phosphate to form 1-acyl-sn-glycerol 3-phosphate (lysophosphatidic acid or LPA). The next three steps are localized to the endoplasmic reticulum membrane. The enzyme 1-acyl-sn-glycerol-3-phosphate acyltransferase converts LPA into phosphatidic acid (1,2-diacyl-sn-glycerol 3-phosphate) by esterifying an acyl-group to the sn-2 position of the glycerol backbone. Next, magnesium-dependent phosphatidate phosphatase catalyzes the conversion of phosphatidic acid into diacylglycerol. Last, the enzyme diacylglycerol O-acyltransferase synthesizes triacylglycerol from diacylglycerol and a fatty acyl-CoA.

Reactions and transport:
1. NADH + Dihydroxyacetone phosphate + Hydrogen Ion => NAD + Glycerol 3-phosphate; catalyst: Glycerol-3-phosphate dehydrogenase [NAD(+)], cytoplasmic (GPD1)
2. Anteisopentacosanoyl-CoA + Glycerol 3-phosphate => Coenzyme A + LPA(a-25:0/0:0); catalyst: Glycerol-3-phosphate acyltransferase 1, mitochondrial (GPAM)
3. LPA(a-25:0/0:0) + Isohexadecanoyl-CoA => Coenzyme A + PA(a-25:0/i-16:0); catalyst: 1-acyl-sn-glycerol-3-phosphate acyltransferase alpha (AGPAT1)
4. Water + PA(a-25:0/i-16:0) => Phosphate + DG(a-25:0/i-16:0/0:0); catalyst: Phosphatidate phosphatase LPIN1 (LPIN1)
5. Isononadecanoyl-CoA + DG(a-25:0/i-16:0/0:0) => Coenzyme A + TG(a-25:0/i-16:0/i-19:0); catalyst: Diacylglycerol O-acyltransferase 1 (DGAT1)

Linked pathways:
Glycolysis via Dihydroxyacetone phosphate

Proteins:
Glycerol-3-phosphate acyltransferase 1, mitochondrial (GPAM, Q9HCL2); Glycerol-3-phosphate dehydrogenase [NAD(+)], cytoplasmic (GPD1, P21695); 1-acyl-sn-glycerol-3-phosphate acyltransferase alpha (AGPAT1, Q99943); Diacylglycerol O-acyltransferase 1 (DGAT1, O75907); Phosphatidate phosphatase LPIN1 (LPIN1, Q14693)

Metabolites:
Anteisopentacosanoyl-CoA; Coenzyme A; DG(a-25:0/i-16:0/0:0); Dihydroxyacetone phosphate; Glycerol 3-phosphate; Hydrogen Ion; Isohexadecanoyl-CoA; Isononadecanoyl-CoA; LPA(a-25:0/0:0); NAD; NADH; PA(a-25:0/i-16:0); Phosphate; TG(a-25:0/i-16:0/i-19:0); Water

References:
PMID 18238778, PMID 21873652, PMID 16214399, PMID 8944226, PMID 24549054, PMID 7772607, PMID 14702039, PMID 17974005